Nucleotides in an organism or community that the file does not name
Subsystem of NceranaeBRL01 (maureencarey/paradigm), a genome-scale metabolic model of an organism or community that the file does not name. It holds 3 reactions and 3 genes.
The model file names no subsystems; reactions are grouped by the subsystem or pathway that their identifiers have in BiGG, VMH, KEGG or MetaCyc, so a group may be only a fragment of its pathway.

1. Sulfate adenylyltransferase, EC 2.7.7.4
   ATP + H+ + Sulfate → Adenosine 5'-phosphosulfate + Diphosphate  (cytosol)
   Genes: NCER_101816-t26_1-p1

2. Nucleoside-diphosphate kinase (ATP dIDP), EC 2.7.4.6
   ATP + DIDP; 2'-deoxyinosine-5'-diphosphate(3-) → ADP + DITP(4-)  (cytosol)
   Genes: NCER_101309-t26_1-p1

3. Adenylate kinase (d form)
   DAMP + DATP → 2 DADP  (cytosol)
   Genes: NCER_102036-t26_1-p1